Aniger_iMA871 (ssbio/E_dermatitidis_model): Transport (part 1 of 2)
Organism: an organism or community that the file does not name
391 reactions.
The model file names no subsystems; reactions are grouped by the subsystem or pathway that their identifiers have in BiGG, VMH, KEGG or MetaCyc, so a group may be only a fragment of its pathway.

- 5,10-Methenyltetrahydrofolate [mitochondrion] + NADPH [mitochondrion] + Hm <=> 5,10-Methylenetetrahydrofolate [mitochondrion] + NADP+ [mitochondrion]. Methylenetetrahydrofolate dehydrogenase (NADP+) (Trifunctional), no gene assigned.
- 5,10-Methylenetetrahydrofolate [mitochondrion] + NADPH [mitochondrion] + Hm => 5-Methyltetrahydrofolate [mitochondrion] + NADP+ [mitochondrion]. Methylenetetrahydrofolate reductase (NADPH), no gene assigned.
- 5,10-Methylenetetrahydrofolate [cytosol] <=> 5,10-Methylenetetrahydrofolate [mitochondrion]. r1167, no gene assigned.
- (R)-2-Oxoisovalerate [mitochondrion] + 5,10-Methylenetetrahydrofolate [cytosol] + H2O [cytosol] => 2-Dehydropantoate [cytosol] + Tetrahydrofolate [cytosol]. Ketopentoate hydroxymethyl transferase, no gene assigned.
- Tetrahydrofolate [cytosol] <=> Tetrahydrofolate [mitochondrion]. r1166, no gene assigned.
- Glycerol_3-phosphate [cytosol] + FAD [mitochondrion] => Glycerone phosphate (DHAP) [cytosol] + FADH2 [mitochondrion]. Glycerol 3-phosphate dehydrogenase (FAD dependent) (FAD-dependent sn-glycerol-3-phosphate dehydrogenase), no gene assigned.
- Pyrophosphate [mitochondrion] + H2O [cytosol] => 2 Orthophosphate [mitochondrion]. Inorganic_diphosphatase, no gene assigned.
- NADH [cytosol] + Ubiquinone [mitochondrion] => Ubiquinol [mitochondrion] + NAD+ [cytosol]. NADH-ubiquinone oxidoreductase (nad5, nuo51, nd4L), no gene assigned.
- ATP [cytosol] + H2O [cytosol] + 3.88 HX => ADP [cytosol] + Orthophosphate [cytosol] + 3.88 HXe. Plasma membrane ATPase 1, no gene assigned.
- ATP [cytosol] + H2O [cytosol] + HX + Ke => ADP [cytosol] + Orthophosphate [cytosol] + HXe + K. Potassium-transporting ATPase, no gene assigned.
- ATP [cytosol] + H2O [cytosol] + HX + Cae => ADP [cytosol] + Orthophosphate [cytosol] + HXe + Ca. Calcium-transporting ATPase, no gene assigned.
- NADPH [cytosol] + Ubiquinone [mitochondrion] => Ubiquinol [mitochondrion] + NADP+ [cytosol]. NADPH dehydrogenase (quinone) (NADPH oxidase), no gene assigned.
- (S)-Dihydroorotate [cytosol] + Ubiquinone [mitochondrion] => Ubiquinol [mitochondrion] + Orotate [cytosol]. Dihydroorotate_dehydrogenase, no gene assigned.
- Carnitine [mitochondrion] + Dodecanoyl-carnitine [cytosol] => Carnitine [cytosol] + Dodecanoyl-carnitine [mitochondrion]. Carnitine transport reaction, no gene assigned.
- Carnitine [mitochondrion] + Tetradecanoyl-carnitine [cytosol] => Carnitine [cytosol] + Tetradecanoyl-carnitine [mitochondrion]. Carnitine transport reaction, no gene assigned.
- Carnitine [mitochondrion] + Tetradecenoyl-carnitine [cytosol] => Carnitine [cytosol] + Tetradecenoyl-carnitine [mitochondrion]. Carnitine transport reaction, no gene assigned.
- Carnitine [mitochondrion] + Pentadecanoyl-carnitine [cytosol] => Carnitine [cytosol] + Pentadecanoyl-carnitine [mitochondrion]. Carnitine transport reaction, no gene assigned.
- Carnitine [mitochondrion] + Hexadecanoyl-carnitine [cytosol] => Carnitine [cytosol] + Hexadecanoyl-carnitine [mitochondrion]. Carnitine transport reaction, no gene assigned.
- Carnitine [mitochondrion] + Hexadecenoyl-carnitine [cytosol] => Carnitine [cytosol] + Hexadecenoyl-carnitine [mitochondrion]. Carnitine transport reaction, no gene assigned.
- Carnitine [mitochondrion] + Hexadecadienoyl-carnitine [cytosol] => Carnitine [cytosol] + Hexadecadienoyl-carnitine [mitochondrion]. Carnitine transport reaction, no gene assigned.
- Carnitine [mitochondrion] + Heptadecanoyl-carnitine [cytosol] => Carnitine [cytosol] + Heptadecanoyl-carnitine [mitochondrion]. Carnitine transport reaction, no gene assigned.
- Carnitine [mitochondrion] + Heptadecenoyl-carnitine [cytosol] => Carnitine [cytosol] + Heptadecenoyl-carnitine [mitochondrion]. Carnitine transport reaction, no gene assigned.
- Carnitine [mitochondrion] + Octadecanoyl-carnitine [cytosol] => Carnitine [cytosol] + Octadecanoyl-carnitine [mitochondrion]. Carnitine transport reaction, no gene assigned.
- Carnitine [mitochondrion] + Octadecenoyl-carnitine [cytosol] => Carnitine [cytosol] + Octadecenoyl-carnitine [mitochondrion]. Carnitine transport reaction, no gene assigned.
- Carnitine [mitochondrion] + Octadecadienoyl-carnitine [cytosol] => Carnitine [cytosol] + Octadecadienoyl-carnitine [mitochondrion]. Carnitine transport reaction, no gene assigned.
- Carnitine [mitochondrion] + Octadecatrienoyl-carnitine [cytosol] => Carnitine [cytosol] + Octadecatrienoyl-carnitine [mitochondrion]. Carnitine transport reaction, no gene assigned.
- Carnitine [mitochondrion] + Nonadecanoyl-carnitine [cytosol] => Carnitine [cytosol] + Nonadecanoyl-carnitine [mitochondrion]. Carnitine transport reaction, no gene assigned.
- Carnitine [mitochondrion] + Nonadecenoyl-carnitine [cytosol] => Carnitine [cytosol] + Nonadecenoyl-carnitine [mitochondrion]. Carnitine transport reaction, no gene assigned.
- Carnitine [mitochondrion] + Nonadecadienoyl-carnitine [cytosol] => Carnitine [cytosol] + Nonadecadienoyl-carnitine [mitochondrion]. Carnitine transport reaction, no gene assigned.
- Carnitine [mitochondrion] + Eicosanoyl-carnitine [cytosol] => Carnitine [cytosol] + Eicosanoyl-carnitine [mitochondrion]. Carnitine transport reaction, no gene assigned.
- H2O [extracellular_space] <=> H2O [cytosol]. r1093, no gene assigned.
- Oxygen [extracellular_space] => Oxygen [cytosol]. r1094, no gene assigned.
- Hydrogen_peroxide [extracellular_space] <=> Hydrogen_peroxide [cytosol]. r1091, no gene assigned.
- H2O [cytosol] <=> Water_(mitochondria) [mitochondrion]. r1150, no gene assigned.
- Acetyl coenzyme A [mitochondrion] + Water_(mitochondria) [mitochondrion] + GLXm => (S)-Malate [mitochondrion] + Coenzyme_A [mitochondrion]. Malate_synthase, no gene assigned.
- (S)-Malate [cytosol] + 2-Oxoglutarate [mitochondrion] <=> (S)-Malate [mitochondrion] + 2-Oxoglutarate [cytosol]. r1156, no gene assigned.
- 2-Oxoglutarate [extracellular_space] <=> 2-Oxoglutarate [cytosol]. r1138, no gene assigned.
- 2-Oxoglutarate [cytosol] <=> 2-Oxoglutarate [mitochondrion]. r1172, no gene assigned.
- ATP [mitochondrion] + Water_(mitochondria) [mitochondrion] + 3.88 HX_POm => ADP [mitochondrion] + Orthophosphate [mitochondrion] + 3.88 HX_PO. Mitochondrial membrane ATPase 1, no gene assigned.
- ADP [mitochondrion] + Orthophosphate [mitochondrion] + 3.88 HX_PO => ATP [mitochondrion] + Water_(mitochondria) [mitochondrion] + 3.88 HX_POm. F1F0-ATPase_complex, no gene assigned.
- NADH [mitochondrion] + Ubiquinone [mitochondrion] + 4 HX_POm => NAD+ [mitochondrion] + Ubiquinol [mitochondrion] + 4 HX_PO. Respiratory-chain NADH dehydrogenase (nad5, nuo51, nd4L), no gene assigned.
- NADH [cytosol] + Ubiquinone [mitochondrion] + 4 HX_POm => NAD+ [cytosol] + Ubiquinol [mitochondrion] + 4 HX_PO. Proton pumping Mitochondrial NADH dehydrogenase that catalyzes the oxidation of cytosolic NADH, no gene assigned.
- Ubiquinol [mitochondrion] + 2 Ferricytochrome_c [mitochondrion] + 4 HX_POm => Ubiquinone [mitochondrion] + 2 Ferrocytochrome_c [mitochondrion] + 4 HX_PO. Ubiquinol-cytochrome c reductase, no gene assigned.
- 2 Ferrocytochrome_c [mitochondrion] + 0.5 Oxygen [mitochondrion] + 4 HX_POm => 2 Ferricytochrome_c [mitochondrion] + Water_(mitochondria) [mitochondrion] + 4 HX_PO. Cytochrome c oxidase subunit I (cox5), no gene assigned.
- NADPH [cytosol] + 2 Ferricytochrome_c [mitochondrion] => NADP+ [cytosol] + 2 Ferrocytochrome_c [mitochondrion]. NADPH-ferrihemoprotein reductase (cprA), no gene assigned.
- Oxygen [cytosol] <=> Oxygen [mitochondrion]. r1153, no gene assigned.
- Ammonia [cytosol] <=> Ammonia [mitochondrion]. r1151, no gene assigned.
- ATP [extracellular_space] <=> ATP [cytosol]. ATP_permease, no gene assigned.
- AMP [extracellular_space] <=> AMP [cytosol]. AMP_permease, no gene assigned.
- Phenylacetaldehyde [extracellular_space] <=> Phenylacetaldehyde [cytosol]. r1073, no gene assigned.
- 3-Dehydroshikimate [extracellular_space] <=> 3-Dehydroshikimate [cytosol]. r1084, no gene assigned.
- n-butylamine [cytosol] <=> n-butylamine [extracellular_space]. r1190, no gene assigned.
- Pentylamine [cytosol] <=> Pentylamine [extracellular_space]. r1223, no gene assigned.
- Orthophosphate [extracellular_space] <=> Orthophosphate [cytosol]. r1095, no gene assigned.
- Ammonia [extracellular_space] <=> Ammonia [cytosol]. r1087, no gene assigned.
- Choline_sulphate [extracellular_space] <=> Choline_sulphate [cytosol]. Choline sulphate permease, no gene assigned.
- Sulphate [extracellular_space] <=> Sulfate [cytosol]. Sulphate_permease, no gene assigned.
- Ochratoxin_A [cytosol] => Ochratoxin_A [extracellular_space]. Ochratoxin A exporter, no gene assigned.
- alpha-D-Glucose [extracellular_space] => alpha-D-Glucose [cytosol]. r1047, no gene assigned.
- beta-D-Glucose [extracellular_space] => beta-D-Glucose [cytosol]. r1046, no gene assigned.
- Orthophosphate [mitochondrion] <=> Orthophosphate [cytosol]. Phosphate_carrier, no gene assigned.
- Carbamoyl_phosphate [cytosol] <=> Carbamoyl_phosphate [mitochondrion]. r1177, no gene assigned.
- 3-oxoadipate [cytosol] <=> 3-oxoadipate [mitochondrion]. r1155, no gene assigned.
- Glyoxylate [cytosol] <=> GLXm. r1133, no gene assigned.
- Propanoate [mitochondrion] <=> Propanoate [cytosol]. r1191, no gene assigned.
- Propanoate [extracellular_space] <=> Propanoate [cytosol]. r1067, no gene assigned.
- L-Threonine [mitochondrion] <=> L-Threonine [cytosol]. r1158, no gene assigned.
- L-Arginine [mitochondrion] <=> L-Arginine [cytosol]. r1159, no gene assigned.
- L-Aspartate [mitochondrion] <=> L-Aspartate [cytosol]. r1160, no gene assigned.
- L-Aspartate [mitochondrion] + L-Glutamate [cytosol] <=> L-Aspartate [cytosol] + L-Glutamate [mitochondrion]. r1157, no gene assigned.
- L-Leucine [mitochondrion] <=> L-Leucine [cytosol]. r1161, no gene assigned.
- L-Isoleucine [mitochondrion] <=> L-Isoleucine [cytosol]. r1162, no gene assigned.
- L-Ornithine [mitochondrion] <=> L-Ornithine [cytosol]. r1163, no gene assigned.
- L-Ornithine [extracellular_space] <=> L-Ornithine [cytosol]. r1187, no gene assigned.
- L-Valine [mitochondrion] <=> L-Valine [cytosol]. r1164, no gene assigned.
- L-Lysine [mitochondrion] <=> L-Lysine [cytosol]. r1165, no gene assigned.
- Input/Output of H2O. Artificial metabolite [system_input] <=> H2O [extracellular_space]. INPUT_H2O, no gene assigned.
- Input/Output of CO2. Artificial metabolite [system_input] <=> Carbon_dioxide [extracellular_space]. INPUT_CO2, no gene assigned.
- Carbon_dioxide [extracellular_space] <=> Carbon_dioxide [cytosol]. r1092, no gene assigned.
- Carbon_dioxide [cytosol] <=> Carbon_dioxide [mitochondrion]. r1152, no gene assigned.
- Input/Output of NH3. Artificial metabolite [system_input] <=> Ammonia [extracellular_space]. INPUT_NH3, no gene assigned.
- Input/Output of HNO3. Artificial metabolite [system_input] <=> Nitrate [extracellular_space]. INPUT_HNO3, no gene assigned.
- Nitrate [extracellular_space] <=> Nitrate [cytosol]. r1086, no gene assigned.
- Input/Output of Urea. Artificial metabolite [system_input] => Urea [extracellular_space]. INPUT_UREA, no gene assigned.
- Urea [extracellular_space] <=> Urea [cytosol]. r1085, no gene assigned.
- Urea [cytosol] <=> Urea [mitochondrion]. r1181, no gene assigned.
- Input/Output of O2. Artificial metabolite [system_input] => Oxygen [extracellular_space]. INPUT_O2, no gene assigned.
- Input/Output of H3PO4. Artificial metabolite [system_input] => Orthophosphate [extracellular_space]. INPUT_H3PO4, no gene assigned.
- Input/Output of H2SO3. Artificial metabolite [system_input] => Sulfite [extracellular_space]. INPUT_H2SO3, no gene assigned.
- Sulfite [extracellular_space] => Sulfite [cytosol]. r1088, no gene assigned.
- D-Glucose_input => D-Glucose [extracellular_space]. INPUT_D_Glucose, no gene assigned.
- D-Glucose [extracellular_space] <=> D-Glucose [cytosol]. r1048, no gene assigned.
- D-Galactose_input => D-Galactose [extracellular_space]. INPUT_D_Galactose, no gene assigned.
- D-Galactose [extracellular_space] => D-Galactose [cytosol]. r1037, no gene assigned.
- D-Fructose_input => D-Fructose [extracellular_space]. INPUT_D_Fructose, no gene assigned.
- D-Fructose [extracellular_space] => D-Fructose [cytosol]. r1044, no gene assigned.
- D-Mannose_input => D-Mannose [extracellular_space]. INPUT_D_Mannose, no gene assigned.
- D-Mannose [extracellular_space] => D-Mannose [cytosol]. r1041, no gene assigned.
- L-Sorbose_input => L-Sorbose [extracellular_space]. INPUT_L_Sorbose, no gene assigned.
- L-Sorbose [extracellular_space] <=> L-Sorbose [cytosol]. r1040, no gene assigned.
- L-Iditol_input => L-Iditol [extracellular_space]. INPUT_L_Iditol, no gene assigned.
- L-Iditol [extracellular_space] <=> L-Iditol [cytosol]. r1039, no gene assigned.
- D-Arabinose_input => D-Arabinose [extracellular_space]. INPUT_D_Arabinose, no gene assigned.
- D-Arabinose [extracellular_space] => D-Arabinose [cytosol]. r1052, no gene assigned.
- L-Arabinose_input => L-Arabinose [extracellular_space]. INPUT_L_Arabinose, no gene assigned.
- L-Arabinose [extracellular_space] => L-Arabinose [cytosol]. r1059, no gene assigned.
- D-Ribose_input => D-Ribose [extracellular_space]. INPUT_D_Ribose, no gene assigned.
- D-Ribose [extracellular_space] => D-Ribose [cytosol]. r1049, no gene assigned.
- D-Ribulose_input => D-Ribulose [extracellular_space]. INPUT_D_Ribulose, no gene assigned.
- D-Ribulose [extracellular_space] => D-Ribulose [cytosol]. r1051, no gene assigned.
- D-Xylose_input => D-Xylose [extracellular_space]. INPUT_D_Xylose, no gene assigned.
- D-Xylose [extracellular_space] => D-Xylose [cytosol]. r1054, no gene assigned.
- D-Xylulose_input => D-Xylulose [extracellular_space]. INPUT_D_Xylulose, no gene assigned.
- D-Xylulose [extracellular_space] => D-Xylulose [cytosol]. r1055, no gene assigned.
- L-Xylulose_input => L-Xylulose [extracellular_space]. INPUT_L_Xylulose, no gene assigned.
- L-Xylulose [extracellular_space] => L-Xylulose [cytosol]. r1056, no gene assigned.
- L-Rhamnose_input <=> Extracellular_rhamnose [extracellular_space]. INPUT_L_Rhamnose, no gene assigned.
- Extracellular_rhamnose [extracellular_space] <=> L-Rhamnose [cytosol]. r1221, no gene assigned.
- D-Erythrose_input => D-Erythrose [extracellular_space]. INPUT_D_Erythrose, no gene assigned.
- D-Erythrose [extracellular_space] => D-Erythrose [cytosol]. r1062, no gene assigned.
- L-Erythrulose_input => L-Erythrulose [extracellular_space]. INPUT_L_Erythrulose, no gene assigned.
- L-Erythrulose [extracellular_space] => L-Erythrulose [cytosol]. r1060, no gene assigned.
- Input/Output of Lactose. Artificial metabolite [system_input] => Lactose [extracellular_space]. INPUT_Lactose, no gene assigned.
- Lactose [extracellular_space] => Lactose [cytosol]. r1144, no gene assigned.
- Input/Output of Maltose. Artificial metabolite [system_input] => Maltose [extracellular_space]. INPUT_Maltose, no gene assigned.
- Maltose [extracellular_space] => Maltose [cytosol]. r1145, no gene assigned.
- Input/Output of Sucrose. Artificial metabolite [system_input] => Sucrose [extracellular_space]. INPUT_Sucrose, no gene assigned.
- Input/Output of Trehalose. Artificial metabolite [system_input] => alpha,alpha-Trehalose [extracellular_space]. INPUT_Trehalose, no gene assigned.
- alpha,alpha-Trehalose [extracellular_space] <=> alpha,alpha-Trehalose [cytosol]. r1143, no gene assigned.
- Input/Output of Melibiose. Artificial metabolite [system_input] => Melibiose [extracellular_space]. INPUT_Melibiose, no gene assigned.
- Input/Output of Stachyose. Artificial metabolite [system_input] => Stachyose [extracellular_space]. INPUT_Stachyose, no gene assigned.
- Input/Output of Raffinose. Artificial metabolite [system_input] => Raffinose [extracellular_space]. INPUT_Raffinose, no gene assigned.
- Input/Output of Pectate. Artificial metabolite [system_input] => Pectate [extracellular_space]. INPUT_Pectate, no gene assigned.
- Input/Output of Cellotriose. Artificial metabolite [system_input] => Cellotriose [extracellular_space]. INPUT_Cellotriose, no gene assigned.
- Input/Output of Cellobiose. Artificial metabolite [system_input] => Cellobiose [extracellular_space]. INPUT_Cellobiose, no gene assigned.
- Input/Output of Cellulose. Artificial metabolite [system_input] => Cellulose [extracellular_space]. INPUT_Cellulose, no gene assigned.
- Input/Output of Amylopectin. Artificial metabolite [system_input] => Amylopectin [extracellular_space]. INPUT_Amylopectin, no gene assigned.
- Input/Output of Amylose. Artificial metabolite [system_input] => Amylose [extracellular_space]. INPUT_Amylose, no gene assigned.
- Input/Output of Glycogen. Artificial metabolite [system_input] => Glycogen [extracellular_space]. INPUT_Glycogen, no gene assigned.
- Input/Output of Starch. Artificial metabolite [system_input] => Starch [extracellular_space]. INPUT_Starch, no gene assigned.
- Input/Output of Glucan. Artificial metabolite [system_input] => 1,3-beta-D-Glucan [extracellular_space]. INPUT_Glucan, no gene assigned.
- Input/Output of Mannan. Artificial metabolite [system_input] => Mannan [extracellular_space]. INPUT_Mannan, no gene assigned.
- Input/Output of Arabinan. Artificial metabolite [system_input] => Arabinan [extracellular_space]. INPUT_Arabinan, no gene assigned.
- Input/Output of Xylan. Artificial metabolite [system_input] => Xylan [extracellular_space]. INPUT_Xylan, no gene assigned.
- Input/Output of Gluconic acid lactone. Artificial metabolite [system_input] => d-Glucono-1,5-lactone [extracellular_space]. INPUT_Gluconic_acid_lactone, no gene assigned.
- Input/Output of Methanol. Artificial metabolite [system_input] <=> Methanol [extracellular_space]. INPUT_Methanol, no gene assigned.
- Methanol [extracellular_space] <=> Methanol [cytosol]. r1141, no gene assigned.
- Input/Output of Ethanol. Artificial metabolite [system_input] <=> Ethanol [extracellular_space]. INPUT_Ethanol, no gene assigned.
- Ethanol [extracellular_space] <=> Ethanol [cytosol]. r1071, no gene assigned.
- Ethanol [cytosol] <=> Ethanol [mitochondrion]. r1149, no gene assigned.
- Input/Output of Glycerol. Artificial metabolite [system_input] <=> Glycerol [extracellular_space]. INPUT_Glycerol, no gene assigned.
- Glycerol [extracellular_space] <=> Glycerol [cytosol]. r1064, no gene assigned.
- Input/Output of Erythritol. Artificial metabolite [system_input] <=> Erythritol [extracellular_space]. INPUT_Erythritol, no gene assigned.
- Erythritol [extracellular_space] <=> Erythritol [cytosol]. r1061, no gene assigned.
- D-Arabitol_input <=> D-Arabitol [extracellular_space]. INPUT_D_Arabitol, no gene assigned.
- D-Arabitol [extracellular_space] <=> D-Arabitol [cytosol]. r1053, no gene assigned.
- L-Arabitol_input <=> L-Arabitol [extracellular_space]. INPUT_L_Arabitol, no gene assigned.
- L-Arabitol [extracellular_space] <=> L-Arabitol [cytosol]. r1058, no gene assigned.
- Input/Output of Ribitol. Artificial metabolite [system_input] <=> Ribitol [extracellular_space]. INPUT_Ribitol, no gene assigned.
- Ribitol [extracellular_space] <=> Ribitol [cytosol]. r1050, no gene assigned.
- Input/Output of Xylitol. Artificial metabolite [system_input] <=> Xylitol [extracellular_space]. INPUT_Xylitol, no gene assigned.
- Xylitol [extracellular_space] <=> Xylitol [cytosol]. r1057, no gene assigned.
- Input/Output of Galactitol. Artificial metabolite [system_input] <=> Galactitol [extracellular_space]. INPUT_Galactitol, no gene assigned.
- Galactitol [extracellular_space] <=> Galactitol [cytosol]. r1038, no gene assigned.
- D-Mannitol_input <=> D-Mannitol [extracellular_space]. INPUT_D_Mannitol, no gene assigned.
- D-Mannitol [extracellular_space] <=> D-Mannitol [cytosol]. r1043, no gene assigned.
- D-Sorbitol_input <=> D-Sorbitol [extracellular_space]. INPUT_D_Sorbitol, no gene assigned.
- D-Sorbitol [extracellular_space] <=> D-Sorbitol [cytosol]. r1042, no gene assigned.
- (S)-Malate_input <=> (S)-Malate [extracellular_space]. INPUT_S_Malate, no gene assigned.
- (S)-Malate [extracellular_space] <=> (S)-Malate [cytosol]. r1139, no gene assigned.
- Citrate [mitochondrion] + (S)-Malate [cytosol] => Citrate [cytosol] + (S)-Malate [mitochondrion]. r1169, no gene assigned.
- Citrate [extracellular_space] <=> Citrate [cytosol]. r1134, no gene assigned.
- cis-Aconitate [mitochondrion] + (S)-Malate [cytosol] => cis-Aconitate [cytosol] + (S)-Malate [mitochondrion]. r1170, no gene assigned.
- cis-Aconitate [extracellular_space] <=> cis-Aconitate [cytosol]. r1137, no gene assigned.
- Isocitrate [mitochondrion] + (S)-Malate [cytosol] => Isocitrate [cytosol] + (S)-Malate [mitochondrion]. r1171, no gene assigned.
- Isocitrate [extracellular_space] <=> Isocitrate [cytosol]. r1135, no gene assigned.
- Isocitrate [cytosol] <=> Isocitrate [mitochondrion]. r1176, no gene assigned.
- Isocitrate [mitochondrion] => Succinate [mitochondrion] + GLXm. Isocitrate_lyase, no gene assigned.
- Succinate [cytosol] <=> Succinate [mitochondrion]. r1174, no gene assigned.
- 2-Oxoglutarate_input <=> 2-Oxoglutarate [extracellular_space]. INPUT_2_Oxoglutarate, no gene assigned.
- cis-Aconitate_input <=> cis-Aconitate [extracellular_space]. INPUT_cis_Aconitate, no gene assigned.
- Input/Output of Citrate. Artificial metabolite [system_input] <=> Citrate [extracellular_space]. INPUT_Citrate, no gene assigned.
- Input/Output of Fumarate. Artificial metabolite [system_input] <=> Fumarate [extracellular_space]. INPUT_Fumarate, no gene assigned.
- Fumarate [extracellular_space] <=> Fumarate [cytosol]. r1136, no gene assigned.
- Fumarate [cytosol] + FADH2 [mitochondrion] => Succinate [cytosol] + FAD [mitochondrion]. Succinate_dehydrogenase, no gene assigned.
- Succinate [extracellular_space] <=> Succinate [cytosol]. r1130, no gene assigned.
- Fumarate [cytosol] <=> Fumarate [mitochondrion]. r1175, no gene assigned.
- Input/Output of Isocitrate. Artificial metabolite [system_input] <=> Isocitrate [extracellular_space]. INPUT_Isocitrate, no gene assigned.
- Input/Output of Oxalate. Artificial metabolite [system_input] <=> Oxalate [extracellular_space]. INPUT_Oxalate, no gene assigned.